One subsystem of model_Lplantarum_diamond_sampler (BioSystemsUM/merlinv4_paper), a genome-scale metabolic model of Lactiplantibacillus plantarum WCFS1: 4 reactions and 2 genes.

reaction | equation | compartment | EC | gene rule | PMID
ATP + Acetyl-CoA + HCO3- <=> ADP + Orthophosphate + Malonyl-CoA | ATP + HCO3- + Acetyl-CoA <=> ADP + Malonyl-CoA + Orthophosphate | inside | 6.4.1.2 | lp_0589 | -
Versiconol acetate + NADP+ <=> Versiconal hemiacetal acetate + NADPH + H+ | Versiconol acetate + NADP+ <=> H+ + Versiconal hemiacetal acetate + NADPH | inside | 1.1.1.353 | lp_2890 | -
Versicolorone + NADP+ <=> 1'-Hydroxyversicolorone + NADPH + H+ | NADP+ + Versicolorone <=> H+ + 1'-Hydroxyversicolorone + NADPH | inside | 1.1.1.353 | lp_2890 | -
Versiconol + NADP+ <=> Versiconal + NADPH + H+ | Versiconol + NADP+ <=> Versiconal + H+ + NADPH | inside | 1.1.1.353 | lp_2890 | -

Subsystem: Aflatoxin biosynthesis